Cardiolipin Biosynthesis CL(13:0/i-14:0/i-19:0/i-19:0) (SMP0197703)

Organism: Homo sapiens
Category: Metabolite Pathway / Metabolic

Summary
Cardiolipin (CL) is an important component of the inner mitochondrial membrane where it constitutes about 20% of the total lipid composition. It is essential for the optimal function of numerous enzymes that are involved in mitochondrial energy metabolism (Wikipedia). Cardiolipin biosynthesis occurs mainly in the mitochondria, but there also exists an alternative synthesis route for CDP-diacylglycerol that takes place in the endoplasmic reticulum. This second route may supplement this pathway. All membrane-localized enzymes are coloured dark green in the image. First, dihydroxyacetone phosphate (or glycerone phosphate) from glycolysis is used by the cytosolic enzyme glycerol-3-phosphate dehydrogenase [NAD(+)] to synthesize sn-glycerol 3-phosphate. Second, the mitochondrial outer membrane enzyme glycerol-3-phosphate acyltransferase esterifies an acyl-group to the sn-1 position of sn-glycerol 3-phosphate to form 1-acyl-sn-glycerol 3-phosphate (lysophosphatidic acid or LPA). Third, the enzyme 1-acyl-sn-glycerol-3-phosphate acyltransferase converts LPA into phosphatidic acid (PA or 1,2-diacyl-sn-glycerol 3-phosphate) by esterifying an acyl-group to the sn-2 position of the glycerol backbone. PA is then transferred to the inner mitochondrial membrane to continue cardiolipin synthesis. Fourth, magnesium-dependent phosphatidate cytidylyltransferase catalyzes the conversion of PA into CDP-diacylglycerol. Fifth, CDP-diacylglycerol--glycerol-3-phosphate 3-phosphatidyltransferase synthesizes phosphatidylglycerophosphate (PGP). Sixth, phosphatidylglycerophosphatase and protein-tyrosine phosphatase dephosphorylates PGP to form phosphatidylglycerol (PG). Last, cardiolipin synthase catalyzes the synthesis of cardiolipin by transferring a phosphatidyl group from a second CDP-diacylglycerol to PG. It requires a divalent metal cation cofactor.

Proteins
Glycerol-3-phosphate dehydrogenase [NAD(+)], cytoplasmic (GPD1, P21695); 1-Acyl-sn-glycerol-3-phosphate acyltransferase epsilon (AGPAT5, Q9NUQ2); Phosphatidate cytidylyltransferase 2 (CDS2, O95674); CDP-diacylglycerol--glycerol-3-phosphate 3-phosphatidyltransferase, mitochondrial (PGS1, Q32NB8); Phosphatidylglycerophosphatase and protein-tyrosine phosphatase 1 (PTPMT1, Q8WUK0); Cardiolipin synthase (CRLS1, Q9UJA2); Glycerol-3-phosphate acyltransferase

Genes in the diagram
GPAM

Metabolites
CDP-DG(i-19:0/i-19:0); Coenzyme A; Cytidine monophosphate; Cytidine triphosphate; Dihydroxyacetone phosphate; Glycerol 3-phosphate; Hydrogen Ion; Isotetradecanoyl-CoA; NAD; NADH; PG(16:0/16:0); Phosphate; Pyrophosphate; Tridecanoyl-CoA; Water

Reactions among these elements
1. Dihydroxyacetone phosphate + NADH => Glycerol 3-phosphate + NAD; catalyst: Glycerol-3-phosphate dehydrogenase [NAD(+)], cytoplasmic (GPD1)

References
PMID 16678169, PMID 21173190, PMID 22409430, PMID 16460752, PMID 24549054, PMID 7772607, PMID 14702039, PMID 17974005